Cardiolipin Biosynthesis CL(14:0/22:5(4Z,7Z,10Z,13Z,16Z)/16:1(9Z)/18:0) (SMP0221079)

Organism: Homo sapiens
Category: Metabolic

Reactions among these elements
1. Dihydroxyacetone phosphate + NADH => Glycerol 3-phosphate + NAD; catalysed by Glycerol-3-phosphate dehydrogenase [NAD(+)], cytoplasmic (GPD1)
2. CDP-DG(14:0/18:1(9Z)) + Glycerol 3-phosphate => PGP(14:0/18:1(9Z)) + Cytidine monophosphate; catalysed by CDP-diacylglycerol--glycerol-3-phosphate 3-phosphatidyltransferase, mitochondrial
3. Tetradecanoyl-CoA  + Glycerol 3-phosphate => Coenzyme A + LysoPA(14:0/0:0); catalysed by Glycerol-3-phosphate acyltransferase (GPAM), glycerol-3-phosphate acyltransferase
4. LysoPA(14:0/0:0) + Oleoyl-CoA => Coenzyme A + PA(14:0/18:1(9Z)); catalysed by 1-Acyl-sn-glycerol-3-phosphate acyltransferase epsilon

Proteins
Glycerol-3-phosphate dehydrogenase [NAD(+)], cytoplasmic (GPD1, P21695); 1-Acyl-sn-glycerol-3-phosphate acyltransferase epsilon (AGPAT5, Q9NUQ2); Phosphatidate cytidylyltransferase 2 (CDS2, O95674); CDP-diacylglycerol--glycerol-3-phosphate 3-phosphatidyltransferase, mitochondrial (PGS1, Q32NB8); Phosphatidylglycerophosphatase and protein-tyrosine phosphatase 1 (PTPMT1, Q8WUK0); Cardiolipin synthase (CRLS1, Q9UJA2); Glycerol-3-phosphate acyltransferase

Genes in the diagram
GPAM

Metabolites
CDP-DG(14:0/18:1(9Z)); Coenzyme A; Cytidine monophosphate; Cytidine triphosphate; Dihydroxyacetone phosphate; Glycerol 3-phosphate; Hydrogen Ion; LysoPA(14:0/0:0); NAD; NADH; Oleoyl-CoA; PA(14:0/18:1(9Z)); PG(16:0/16:0); PGP(14:0/18:1(9Z)); Phosphate; Pyrophosphate; Tetradecanoyl-CoA ; Water

Description
Cardiolipin (CL) is an important component of the inner mitochondrial membrane where it constitutes about 20% of the total lipid composition. It is essential for the optimal function of numerous enzymes that are involved in mitochondrial energy metabolism (Wikipedia). Cardiolipin biosynthesis occurs mainly in the mitochondria, but there also exists an alternative synthesis route for CDP-diacylglycerol that takes place in the endoplasmic reticulum. This second route may supplement this pathway. All membrane-localized enzymes are coloured dark green in the image. First, dihydroxyacetone phosphate (or glycerone phosphate) from glycolysis is used by the cytosolic enzyme glycerol-3-phosphate dehydrogenase [NAD(+)] to synthesize sn-glycerol 3-phosphate. Second, the mitochondrial outer membrane enzyme glycerol-3-phosphate acyltransferase esterifies an acyl-group to the sn-1 position of sn-glycerol 3-phosphate to form 1-acyl-sn-glycerol 3-phosphate (lysophosphatidic acid or LPA). Third, the enzyme 1-acyl-sn-glycerol-3-phosphate acyltransferase converts LPA into phosphatidic acid (PA or 1,2-diacyl-sn-glycerol 3-phosphate) by esterifying an acyl-group to the sn-2 position of the glycerol backbone. PA is then transferred to the inner mitochondrial membrane to continue cardiolipin synthesis. Fourth, magnesium-dependent phosphatidate cytidylyltransferase catalyzes the conversion of PA into CDP-diacylglycerol. Fifth, CDP-diacylglycerol--glycerol-3-phosphate 3-phosphatidyltransferase synthesizes phosphatidylglycerophosphate (PGP). Sixth, phosphatidylglycerophosphatase and protein-tyrosine phosphatase dephosphorylates PGP to form phosphatidylglycerol (PG). Last, cardiolipin synthase catalyzes the synthesis of cardiolipin by transferring a phosphatidyl group from a second CDP-diacylglycerol to PG. It requires a divalent metal cation cofactor.

References
PMID 16678169, PMID 21173190, PMID 22409430, PMID 18238778, PMID 16460752, PMID 24549054, PMID 7772607, PMID 14702039, PMID 17974005